Model Exported from COBRA Toolbox (emilpaulitz/PCM): MetaCyc:chorismate biosynthesis from 3-dehydroquinate
Organism: an organism or community that the file does not name
5 reactions and 1 gene.

- 3-Dehydroquinate <=> H2O, water + 3-Dehydroshikimate in the chloroplast. 3-dehydroquinate hydro-lyase (EC 4.2.1.10), no gene assigned.
- NADPH + H+, proton + 3-Dehydroshikimate => NADP+ + Shikimate in the chloroplast. shikimate:NADP+ 3-oxidoreductase (EC 1.1.1.25, 1.1.1.282), no gene assigned.
- Adenosine 5-triphosphate + Shikimate => Adenosine 5-diphosphate + H+, proton + Shikimate 3-phosphate in the chloroplast. SA kinase (EC 2.7.1.71), encoded by LOC112290659.
- Phosphoenolpyruvate + Shikimate 3-phosphate <=> Orthophosphate + 5-Enolpyruvyl-shikimate-3-phosphate in the chloroplast. phosphoenolpyruvate:3-phosphoshikimate 5-O-(1-carboxyvinyl)-transferase (EC 2.5.1.19), no gene assigned.
- 5-Enolpyruvyl-shikimate-3-phosphate => Orthophosphate + Chorismate in the chloroplast. 5-O-(1-Carboxyvinyl)-3-phosphoshikimate phosphate-lyase (chorismate-forming) (EC 4.2.3.5), no gene assigned.